PlantCoreMetabolism v2.0.0 (sshameer/Sorghum): isoleucinebiosynthesisI(fromthreonine)
Organism: an organism or community that the file does not name
6 reactions.

1. THREDEHYD-RXN:Threonine dehydratase (THREDEHYD_RXN_p), EC 4.3.1.19
   L-Threonine -> NH3 + 2-OXOBUTANOATE  (plastid)

2. ACETOOHBUTSYN-RXN:Acetolactate synthase (ACETOOHBUTSYN_RXN_p), EC 2.2.1.6
   2-OXOBUTANOATE + Pyruvate + H+ -> CARBON-DIOXIDE + 2-ACETO-2-HYDROXY-BUTYRATE  (plastid)

3. ACETOOHBUTREDUCTOISOM-RXN:Ketol-acid reductoisomerase (ACETOOHBUTREDUCTOISOM_RXN_p), EC 1.1.1.86
   NADPH + 2-ACETO-2-HYDROXY-BUTYRATE + H+ -> 1-KETO-2-METHYLVALERATE + NADP  (plastid)

4. DIHYDROXYMETVALDEHYDRAT-RXN:Dihydroxy-acid dehydratase (DIHYDROXYMETVALDEHYDRAT_RXN_p), EC 4.2.1.9
   1-KETO-2-METHYLVALERATE -> H2O + 2-KETO-3-METHYL-VALERATE  (plastid)

5. BRANCHED-CHAINAMINOTRANSFERILEU-RXN:Branched-chain amino acid aminotransferase (BRANCHED_CHAINAMINOTRANSFERILEU_RXN_p), EC 2.6.1.42
   2-KETOGLUTARATE + L-Isoleucine <-> L-Glutamate + 2-KETO-3-METHYL-VALERATE  (plastid)

6. BRANCHED-CHAINAMINOTRANSFERILEU-RXN:Branched-chain amino acid aminotransferase (BRANCHED_CHAINAMINOTRANSFERILEU_RXN_m), EC 2.6.1.42
   L-Isoleucine + 2-KETOGLUTARATE <-> L-Glutamate + 2-KETO-3-METHYL-VALERATE  (mitochondrion)